blankName (saracardoso/Metabolic_Models): Transport reactions (part 21 of 21)
Organism: Homo sapiens
4034 reactions and 586 genes.

3910. Transport of Sphingomyelin (D18:1/16:1) (MAR11634)
   Sm (D18:1/16:1), Sphingomyelin [cytosol] -> Sm (D18:1/16:1), Sphingomyelin [extracellular] Closed in the default model.

3911. Transport of Sphingomyelin (D18:1/16:1), Vescicular Transport (MAR11705), EC 3.6.3.1
   Sm (D18:1/16:1), Sphingomyelin [extracellular] -> Sm (D18:1/16:1), Sphingomyelin [cytosol]
   Evidence: PMID 11581500, 10856719 Closed in the default model.

3912. Transport of Sphingomyelin (D18:1/16:1), Active Transport (MAR11704), EC 3.6.3.44
   ATP [cytosol] + H2O [cytosol] + Sm (D18:1/16:1), Sphingomyelin [cytosol] -> ADP [cytosol] + H+ [cytosol] + Pi [cytosol] + Sm (D18:1/16:1), Sphingomyelin [extracellular]
   Genes: ABCB1 or ABCC1 Closed in the default model.

3913. Transport of Sphingomyelin (D18:1/17:0) (MAR11635), EC 2.3.1.13
   Sm (D18:1/17:0), Sphingomyelin [cytosol] -> Sm (D18:1/17:0), Sphingomyelin [extracellular] Closed in the default model.

3914. Transport of Sphingomyelin (D18:1/17:0), Vescicular (MAR11707), EC 3.6.3.1
   Sm (D18:1/17:0), Sphingomyelin [extracellular] -> Sm (D18:1/17:0), Sphingomyelin [cytosol]
   Evidence: PMID 11581500, 10856719 Closed in the default model.

3915. Transport of Sphingomyelin (D18:1/17:0), Active (MAR11706), EC 3.6.3.44
   ATP [cytosol] + H2O [cytosol] + Sm (D18:1/17:0), Sphingomyelin [cytosol] -> ADP [cytosol] + H+ [cytosol] + Pi [cytosol] + Sm (D18:1/17:0), Sphingomyelin [extracellular]
   Genes: ABCB1 or ABCC1 Closed in the default model.

3916. Transport of Sphingomyelin (D18:1/18:0) (MAR11636)
   Sm (D18:1/18:0), Sphingomyelin [cytosol] -> Sm (D18:1/18:0), Sphingomyelin [extracellular] Closed in the default model.

3917. Transport of Sphingomyelin (D18:1/18:0), Vescicular (MAR11709)
   Sm (D18:1/18:0), Sphingomyelin [extracellular] -> Sm (D18:1/18:0), Sphingomyelin [cytosol]
   Evidence: PMID 11581500, 10856719 Closed in the default model.

3918. Transport of Sphingomyelin (D18:1/18:0), Active (MAR11708), EC 3.6.3.44
   ATP [cytosol] + H2O [cytosol] + Sm (D18:1/18:0), Sphingomyelin [cytosol] -> ADP [cytosol] + H+ [cytosol] + Pi [cytosol] + Sm (D18:1/18:0), Sphingomyelin [extracellular]
   Genes: ABCB1 or ABCC1 Closed in the default model.

3919. Transport of Sphingomyelin (D18:1/18:1) (MAR11637)
   Sm (D18:1/18:1), Sphingomyelin [cytosol] -> Sm (D18:1/18:1), Sphingomyelin [extracellular] Closed in the default model.

3920. Transport of Sphingomyelin (D18:1/18:1), Vescicular (MAR11711)
   Sm (D18:1/18:1), Sphingomyelin [extracellular] -> Sm (D18:1/18:1), Sphingomyelin [cytosol]
   Evidence: PMID 11581500, 10856719 Closed in the default model.

3921. Transport of Sphingomyelin (D18:1/18:1), Active (MAR11710), EC 3.6.3.44
   ATP [cytosol] + H2O [cytosol] + Sm (D18:1/18:1), Sphingomyelin [cytosol] -> ADP [cytosol] + H+ [cytosol] + Pi [cytosol] + Sm (D18:1/18:1), Sphingomyelin [extracellular]
   Genes: ABCB1 or ABCC1 Closed in the default model.

3922. Transport of Sphingomyelin (D18:1/20:0) (MAR11638)
   Sm (D18:1/20:0), Sphingomyelin [cytosol] -> Sm (D18:1/20:0), Sphingomyelin [extracellular] Closed in the default model.

3923. Transport of Sphingomyelin (D18:1/20:0), Vescicular (MAR11713)
   Sm (D18:1/20:0), Sphingomyelin [extracellular] -> Sm (D18:1/20:0), Sphingomyelin [cytosol]
   Evidence: PMID 11581500, 10856719 Closed in the default model.

3924. Transport of Sphingomyelin (D18:1/20:0), Active (MAR11712), EC 3.6.3.44
   ATP [cytosol] + H2O [cytosol] + Sm (D18:1/20:0), Sphingomyelin [cytosol] -> ADP [cytosol] + H+ [cytosol] + Pi [cytosol] + Sm (D18:1/20:0), Sphingomyelin [extracellular]
   Genes: ABCB1 or ABCC1 Closed in the default model.

3925. Transport of Sphingomyelin (D18:1/20:1) (MAR11639)
   Sm (D18:1/20:1), Sphingomyelin [cytosol] -> Sm (D18:1/20:1), Sphingomyelin [extracellular] Closed in the default model.

3926. Transport of Sphingomyelin (D18:1/20:1), Vescicular (MAR11715)
   Sm (D18:1/20:1), Sphingomyelin [extracellular] -> Sm (D18:1/20:1), Sphingomyelin [cytosol]
   Evidence: PMID 11581500, 10856719 Closed in the default model.

3927. Transport of Sphingomyelin (D18:1/20:1), Active (MAR11714), EC 3.6.3.44
   ATP [cytosol] + H2O [cytosol] + Sm (D18:1/20:1), Sphingomyelin [cytosol] -> ADP [cytosol] + H+ [cytosol] + Pi [cytosol] + Sm (D18:1/20:1), Sphingomyelin [extracellular]
   Genes: ABCB1 or ABCC1 Closed in the default model.

3928. Transport of Sphingomyelin (D18:1/21:0) (MAR11640)
   Sm (D18:1/21:0), Sphingomyelin [cytosol] -> Sm (D18:1/21:0), Sphingomyelin [extracellular] Closed in the default model.

3929. Transport of Sphingomyelin (D18:1/21:0), Vescicular (MAR11717)
   Sm (D18:1/21:0), Sphingomyelin [extracellular] -> Sm (D18:1/21:0), Sphingomyelin [cytosol]
   Evidence: PMID 11581500, 10856719 Closed in the default model.

3930. Transport of Sphingomyelin (D18:1/21:0), Active (MAR11716), EC 3.6.3.44
   ATP [cytosol] + H2O [cytosol] + Sm (D18:1/21:0), Sphingomyelin [cytosol] -> ADP [cytosol] + H+ [cytosol] + Pi [cytosol] + Sm (D18:1/21:0), Sphingomyelin [extracellular]
   Genes: ABCB1 or ABCC1 Closed in the default model.

3931. Transport of Sphingomyelin (D18:1/22:0) (MAR11641)
   Sm (D18:1/22:0), Sphingomyelin [cytosol] -> Sm (D18:1/22:0), Sphingomyelin [extracellular] Closed in the default model.

3932. Transport of Sphingomyelin (D18:1/22:0), Vescicular Transport (MAR11719)
   Sm (D18:1/22:0), Sphingomyelin [extracellular] -> Sm (D18:1/22:0), Sphingomyelin [cytosol]
   Evidence: PMID 11581500, 10856719 Closed in the default model.

3933. Transport of Sphingomyelin (D18:1/22:0), Active Transport (MAR11718), EC 3.6.3.44
   ATP [cytosol] + H2O [cytosol] + Sm (D18:1/22:0), Sphingomyelin [cytosol] -> ADP [cytosol] + H+ [cytosol] + Pi [cytosol] + Sm (D18:1/22:0), Sphingomyelin [extracellular]
   Genes: ABCB1 or ABCC1 Closed in the default model.

3934. Transport of Sphingomyelin (D18:1/22:1) (MAR11642), EC 2.3.1.13
   Sm (D18:1/22:1), Sphingomyelin [cytosol] -> Sm (D18:1/22:1), Sphingomyelin [extracellular] Closed in the default model.

3935. Transport of Sphingomyelin (D18:1/22:1), Vescicular (MAR11721)
   Sm (D18:1/22:1), Sphingomyelin [extracellular] -> Sm (D18:1/22:1), Sphingomyelin [cytosol]
   Evidence: PMID 11581500, 10856719 Closed in the default model.

3936. Transport of Sphingomyelin (D18:1/22:1), Active (MAR11720), EC 3.6.3.44
   ATP [cytosol] + H2O [cytosol] + Sm (D18:1/22:1), Sphingomyelin [cytosol] -> ADP [cytosol] + H+ [cytosol] + Pi [cytosol] + Sm (D18:1/22:1), Sphingomyelin [extracellular]
   Genes: ABCB1 or ABCC1 Closed in the default model.

3937. Transport of Sphingomyelin (D18:1/23:0) (MAR11643)
   Sm (D18:1/23:0), Sphingomyelin [cytosol] -> Sm (D18:1/23:0), Sphingomyelin [extracellular] Closed in the default model.

3938. Transport of Sphingomyelin (D18:1/23:0), Vescicular (MAR11723)
   Sm (D18:1/23:0), Sphingomyelin [extracellular] -> Sm (D18:1/23:0), Sphingomyelin [cytosol]
   Evidence: PMID 11581500, 10856719 Closed in the default model.

3939. Transport of Sphingomyelin (D18:1/23:0), Active (MAR11722), EC 3.6.3.44
   ATP [cytosol] + H2O [cytosol] + Sm (D18:1/23:0), Sphingomyelin [cytosol] -> ADP [cytosol] + H+ [cytosol] + Pi [cytosol] + Sm (D18:1/23:0), Sphingomyelin [extracellular]
   Genes: ABCB1 or ABCC1 Closed in the default model.

3940. Transport of Sphingomyelin (D18:0/24:0) (MAR11644)
   Sm (D18:0/24:0), Sphingomyelin [cytosol] -> Sm (D18:0/24:0), Sphingomyelin [extracellular] Closed in the default model.

3941. Transport of Sphingomyelin (D18:0/24:0), Vescicular Transport (MAR11725)
   Sm (D18:0/24:0), Sphingomyelin [extracellular] -> Sm (D18:0/24:0), Sphingomyelin [cytosol]
   Evidence: PMID 11581500, 10856719 Closed in the default model.

3942. Transport of Sphingomyelin (D18:0/24:0), Active Transport (MAR11724), EC 3.6.3.44
   ATP [cytosol] + H2O [cytosol] + Sm (D18:0/24:0), Sphingomyelin [cytosol] -> ADP [cytosol] + H+ [cytosol] + Pi [cytosol] + Sm (D18:0/24:0), Sphingomyelin [extracellular]
   Genes: ABCB1 or ABCC1 Closed in the default model.

3943. Transport of Sphingomyelin (D18:0/25:0) (MAR11645)
   Sm (D18:0/25:0), Sphingomyelin [cytosol] -> Sm (D18:0/25:0), Sphingomyelin [extracellular] Closed in the default model.

3944. Transport of Sphingomyelin (D18:0/25:0), Vescicular Transport (MAR11727)
   Sm (D18:0/25:0), Sphingomyelin [extracellular] -> Sm (D18:0/25:0), Sphingomyelin [cytosol]
   Evidence: PMID 11581500, 10856719 Closed in the default model.

3945. Transport of Sphingomyelin (D18:0/25:0), Active Transport (MAR11726), EC 3.6.3.44
   ATP [cytosol] + H2O [cytosol] + Sm (D18:0/25:0), Sphingomyelin [cytosol] -> ADP [cytosol] + H+ [cytosol] + Pi [cytosol] + Sm (D18:0/25:0), Sphingomyelin [extracellular]
   Genes: ABCB1 or ABCC1 Closed in the default model.

3946. Transport of 2-Hydroxy-Isocaproate, Extracellular, Uptake (MAR11728), EC 3.6.3.44
   2-Hydroxy-Isocaproate [extracellular] -> 2-Hydroxy-Isocaproate [cytosol] Closed in the default model.

3947. Transport of 2-Hydroxy-Isocaproate, Extracellular, Secretion (MAR11729)
   2-Hydroxy-Isocaproate [cytosol] -> 2-Hydroxy-Isocaproate [extracellular] Closed in the default model.

3948. Facilitated Diffusion via Aquaporin into Extracellular Space (MAR11775), EC 3.6.3.44
   methylamine [cytosol] -> methylamine [extracellular]
   Genes: AQP8
   Evidence: PMID 15948717 Closed in the default model.

3949. Transport via Proton Antiport (Ammonium Transporter Rh Type C Or Type B) into Extracellular Space (MAR11803)
   H+ [cytosol] + methylamine [extracellular] <-> H+ [extracellular] + methylamine [cytosol]
   Genes: RHBG or RHCG

3950. Uptake via Octn2 Transporter into Extracellular Space (MAR11808)
   Na+ [extracellular] + hexadecenoylcarnitine(9) [extracellular] -> hexadecenoylcarnitine(9) [cytosol] + Na+ [cytosol]
   Genes: SLC1A5 or SLC22A5
   Evidence: PMID 9685390, 11306651 Closed in the default model.

3951. Passive Diffusion into Extracellular Space (MAR11948)
   hexadecenoylcarnitine(9) [cytosol] <-> hexadecenoylcarnitine(9) [extracellular]
   Evidence: PMID 26037250

3952. Transport As Vitamin D (MAR11815)
   calcitriol [extracellular] -> calcitriol [cytosol]
   Genes: NPC1L1 or SCARB1 or CD36 Closed in the default model.

3953. Assumed Passive Diffusion into Extracellular Space (MAR11964)
   calcitriol [cytosol] -> calcitriol [extracellular]

3954. Transport of Apo B, Extracellular (MAR11986)
   apoB100 [cytosol] -> apoB100 [extracellular] Closed in the default model.

3955. Transport of Apo B, Extracellular (MAR11988)
   apoB100 [extracellular] -> apoB100 [cytosol] Closed in the default model.

3956. Transport of Apo C1, Extracellular (MAR11989)
   apoC1 [cytosol] -> apoC1 [extracellular] Closed in the default model.

3957. Transport of Apo C1, Extracellular (MAR11991)
   apoC1 [extracellular] -> apoC1 [cytosol] Closed in the default model.

3958. Transport of Apo C2, Extracellular (MAR11992)
   apoC2 [cytosol] -> apoC2 [extracellular] Closed in the default model.

3959. Transport of Apo C2, Extracellular (MAR11994)
   apoC2 [extracellular] -> apoC2 [cytosol] Closed in the default model.

3960. Transport of Apo C3, Extracellular (MAR11995)
   apoC3 [cytosol] -> apoC3 [extracellular] Closed in the default model.

3961. Transport of Apo C3, Extracellular (MAR11997)
   apoC3 [extracellular] -> apoC3 [cytosol] Closed in the default model.

3962. Transport of Apo E, Extracellular (MAR11998)
   apoE [cytosol] -> apoE [extracellular]

3963. Transport of Apo E, Extracellular (MAR12000)
   apoE [extracellular] -> apoE [cytosol] Closed in the default model.

3964. 12-Dehydrocholic acid ABC bile acid transporter (MAR12142)
   ATP [cytosol] + H2O [cytosol] + 12-Dehydrocholic acid; 12-Oxodeoxycholic acid; 12oxo-3alpha,7alpha-Dihydroxy-5beta-cholan-24-oic acid [cytosol] -> ADP [cytosol] + H+ [cytosol] + Pi [cytosol] + 12-Dehydrocholic acid; 12-Oxodeoxycholic acid; 12oxo-3alpha,7alpha-Dihydroxy-5beta-cholan-24-oic acid [extracellular]
   Genes: ABCC2 or ABCB11 or ABCC3 or ABCC4
   Evidence: PMID 25210150, 26579438, 23506869 Closed in the default model.

3965. 12-Dehydrocholic acid transport via bicarbonate countertransport (MAR12143)
   HCO3- [cytosol] + 12-Dehydrocholic acid; 12-Oxodeoxycholic acid; 12oxo-3alpha,7alpha-Dihydroxy-5beta-cholan-24-oic acid [extracellular] -> HCO3- [extracellular] + 12-Dehydrocholic acid; 12-Oxodeoxycholic acid; 12oxo-3alpha,7alpha-Dihydroxy-5beta-cholan-24-oic acid [cytosol]
   Genes: SLCO1B3 or SLCO1B1 or SLC51A or SLC51B
   Evidence: PMID 25210150, 26579438 Closed in the default model.

3966. 12-Dehydrocholic acid transport via sodium cotransport (MAR12144)
   2 Na+ [extracellular] + 12-Dehydrocholic acid; 12-Oxodeoxycholic acid; 12oxo-3alpha,7alpha-Dihydroxy-5beta-cholan-24-oic acid [extracellular] -> 2 Na+ [cytosol] + 12-Dehydrocholic acid; 12-Oxodeoxycholic acid; 12oxo-3alpha,7alpha-Dihydroxy-5beta-cholan-24-oic acid [cytosol]
   Genes: SLC10A1 or SLC10A2
   Evidence: PMID 25210150, 26579438 Closed in the default model.

3967. 3-Dehydrochenodeoxycholic acid ABC bile acid transporter (MAR12147)
   ATP [cytosol] + H2O [cytosol] + 3-Dehydrochenodeoxychollyc acid; 7oxo-3alpha-hydroxy-5beta-cholan-24-oic acid [cytosol] -> ADP [cytosol] + H+ [cytosol] + Pi [cytosol] + 3-Dehydrochenodeoxychollyc acid; 7oxo-3alpha-hydroxy-5beta-cholan-24-oic acid [extracellular]
   Genes: ABCC2 or ABCB11 or ABCC3 or ABCC4
   Evidence: PMID 25210150, 26579438, 23506869 Closed in the default model.

3968. 3-Dehydrochenodeoxycholic acid transport via bicarbonate countertransport (MAR12148)
   HCO3- [cytosol] + 3-Dehydrochenodeoxychollyc acid; 7oxo-3alpha-hydroxy-5beta-cholan-24-oic acid [extracellular] -> HCO3- [extracellular] + 3-Dehydrochenodeoxychollyc acid; 7oxo-3alpha-hydroxy-5beta-cholan-24-oic acid [cytosol]
   Genes: SLCO1B3 or SLCO1B1 or SLC51A or SLC51B
   Evidence: PMID 25210150, 26579438 Closed in the default model.

3969. 3-Dehydrochenodeoxycholic acid transport via sodium cotransport (MAR12149)
   2 Na+ [extracellular] + 3-Dehydrochenodeoxychollyc acid; 7oxo-3alpha-hydroxy-5beta-cholan-24-oic acid [extracellular] -> 2 Na+ [cytosol] + 3-Dehydrochenodeoxychollyc acid; 7oxo-3alpha-hydroxy-5beta-cholan-24-oic acid [cytosol]
   Genes: SLC10A1 or SLC10A2
   Evidence: PMID 25210150, 26579438 Closed in the default model.

3970. 3-Dehydrocholic acid  ABC bile acid transporter (MAR12150)
   ATP [cytosol] + H2O [cytosol] + 3-Dehydrocholic acid; 3oxo-7alpha,12alpha-Dihydroxy-5beta-cholan-24-oic acid [cytosol] -> ADP [cytosol] + H+ [cytosol] + Pi [cytosol] + 3-Dehydrocholic acid; 3oxo-7alpha,12alpha-Dihydroxy-5beta-cholan-24-oic acid [extracellular]
   Genes: ABCC2 or ABCB11 or ABCC3 or ABCC4
   Evidence: PMID 25210150, 26579438, 23506869 Closed in the default model.

3971. 3-Dehydrocholic acid  transport via bicarbonate countertransport (MAR12151)
   HCO3- [cytosol] + 3-Dehydrocholic acid; 3oxo-7alpha,12alpha-Dihydroxy-5beta-cholan-24-oic acid [extracellular] -> HCO3- [extracellular] + 3-Dehydrocholic acid; 3oxo-7alpha,12alpha-Dihydroxy-5beta-cholan-24-oic acid [cytosol]
   Genes: SLCO1B3 or SLCO1B1 or SLC51A or SLC51B
   Evidence: PMID 25210150, 26579438 Closed in the default model.

3972. 3-Dehydrocholic acid  transport via sodium cotransport (MAR12152)
   2 Na+ [extracellular] + 3-Dehydrocholic acid; 3oxo-7alpha,12alpha-Dihydroxy-5beta-cholan-24-oic acid [extracellular] -> 2 Na+ [cytosol] + 3-Dehydrocholic acid; 3oxo-7alpha,12alpha-Dihydroxy-5beta-cholan-24-oic acid [cytosol]
   Genes: SLC10A1 or SLC10A2
   Evidence: PMID 25210150, 26579438 Closed in the default model.

3973. 3-dehydro-deoxycholic acid ABC bile acid transporter (MAR12153)
   ATP [cytosol] + H2O [cytosol] + 3-dehydro-Deoxycholate [cytosol] -> ADP [cytosol] + H+ [cytosol] + Pi [cytosol] + 3-dehydro-Deoxycholate [extracellular]
   Genes: ABCC2 or ABCB11 or ABCC3
   Evidence: PMID 25210150, 26579438 Closed in the default model.

3974. 3-dehydro-deoxycholic acid transport via bicarbonate countertransport (MAR12155)
   HCO3- [cytosol] + 3-dehydro-Deoxycholate [extracellular] -> HCO3- [extracellular] + 3-dehydro-Deoxycholate [cytosol]
   Genes: SLCO1B3 or SLCO1B1 or SLC51A or SLC51B
   Evidence: PMID 25210150, 26579438 Closed in the default model.

3975. 3-dehydro-deoxycholic acid transport via sodium cotransport (MAR12156)
   2 Na+ [extracellular] + 3-dehydro-Deoxycholate [extracellular] -> 2 Na+ [cytosol] + 3-dehydro-Deoxycholate [cytosol]
   Genes: SLC10A1 or SLC10A2
   Evidence: PMID 25210150, 26579438 Closed in the default model.

3976. 3-dehydro-lithocholic acid ABC bile acid transporter (MAR12157)
   ATP [cytosol] + H2O [cytosol] + 3-dehydro-Lithocholate [cytosol] -> ADP [cytosol] + H+ [cytosol] + Pi [cytosol] + 3-dehydro-Lithocholate [extracellular]
   Genes: ABCC2 or ABCB11 or ABCC3
   Evidence: PMID 25210150, 26579438 Closed in the default model.

3977. 3-dehydro-lithocholic acid transport via bicarbonate countertransport (MAR12159)
   HCO3- [cytosol] + 3-dehydro-Lithocholate [extracellular] -> HCO3- [extracellular] + 3-dehydro-Lithocholate [cytosol]
   Genes: SLCO1B3 or SLCO1B1 or SLC51A or SLC51B
   Evidence: PMID 25210150, 26579438 Closed in the default model.

3978. 3-dehydro-lithocholic acid transport via sodium cotransport (MAR12160)
   2 Na+ [extracellular] + 3-dehydro-Lithocholate [extracellular] -> 2 Na+ [cytosol] + 3-dehydro-Lithocholate [cytosol]
   Genes: SLC10A1 or SLC10A2
   Evidence: PMID 25210150, 26579438 Closed in the default model.

3979. 7-Dehydrochenodeoxycholic acid ABC bile acid transporter (MAR12161)
   ATP [cytosol] + H2O [cytosol] + 7-Dehydrochenodeoxycholic acid; 7oxo-3alpha-hydroxy-5beta-cholan-24-oic acid [cytosol] -> ADP [cytosol] + H+ [cytosol] + Pi [cytosol] + 7-Dehydrochenodeoxycholic acid; 7oxo-3alpha-hydroxy-5beta-cholan-24-oic acid [extracellular]
   Genes: ABCC2 or ABCB11 or ABCC3 or ABCC4
   Evidence: PMID 25210150, 26579438, 23506869 Closed in the default model.

3980. 7-Dehydrochenodeoxycholic acid transport via bicarbonate countertransport (MAR12162)
   HCO3- [cytosol] + 7-Dehydrochenodeoxycholic acid; 7oxo-3alpha-hydroxy-5beta-cholan-24-oic acid [extracellular] -> HCO3- [extracellular] + 7-Dehydrochenodeoxycholic acid; 7oxo-3alpha-hydroxy-5beta-cholan-24-oic acid [cytosol]
   Genes: SLCO1B3 or SLCO1B1 or SLC51A or SLC51B
   Evidence: PMID 25210150, 26579438 Closed in the default model.

3981. 7-Dehydrochenodeoxycholic acid transport via sodium cotransport (MAR12163)
   2 Na+ [extracellular] + 7-Dehydrochenodeoxycholic acid; 7oxo-3alpha-hydroxy-5beta-cholan-24-oic acid [extracellular] -> 2 Na+ [cytosol] + 7-Dehydrochenodeoxycholic acid; 7oxo-3alpha-hydroxy-5beta-cholan-24-oic acid [cytosol]
   Genes: SLC10A1 or SLC10A2
   Evidence: PMID 25210150, 26579438 Closed in the default model.

3982. 7-Dehydrocholic acid ABC bile acid transporter (MAR12164)
   ATP [cytosol] + H2O [cytosol] + 7-Dehydrocholic acid; 7-Oxodeoxycholic acid; 7oxo-3alpha,12alpha-Dihydroxy-5beta-cholan-24-oic acid [cytosol] -> ADP [cytosol] + H+ [cytosol] + Pi [cytosol] + 7-Dehydrocholic acid; 7-Oxodeoxycholic acid; 7oxo-3alpha,12alpha-Dihydroxy-5beta-cholan-24-oic acid [extracellular]
   Genes: ABCC2 or ABCB11 or ABCC3 or ABCC4
   Evidence: PMID 25210150, 26579438, 23506869 Closed in the default model.

3983. 7-Dehydrocholic acid transport via bicarbonate countertransport (MAR12165)
   HCO3- [cytosol] + 7-Dehydrocholic acid; 7-Oxodeoxycholic acid; 7oxo-3alpha,12alpha-Dihydroxy-5beta-cholan-24-oic acid [extracellular] -> HCO3- [extracellular] + 7-Dehydrocholic acid; 7-Oxodeoxycholic acid; 7oxo-3alpha,12alpha-Dihydroxy-5beta-cholan-24-oic acid [cytosol]
   Genes: SLCO1B3 or SLCO1B1 or SLC51A or SLC51B
   Evidence: PMID 25210150, 26579438 Closed in the default model.

3984. 7-Dehydrocholic acid transport via sodium cotransport (MAR12166)
   2 Na+ [extracellular] + 7-Dehydrocholic acid; 7-Oxodeoxycholic acid; 7oxo-3alpha,12alpha-Dihydroxy-5beta-cholan-24-oic acid [extracellular] -> 2 Na+ [cytosol] + 7-Dehydrocholic acid; 7-Oxodeoxycholic acid; 7oxo-3alpha,12alpha-Dihydroxy-5beta-cholan-24-oic acid [cytosol]
   Genes: SLC10A1 or SLC10A2
   Evidence: PMID 25210150, 26579438 Closed in the default model.

3985. Cholic acid 3-sulfate ABC bile acid transporter (MAR12171)
   ATP [cytosol] + H2O [cytosol] + Cholic acid 3-sulfate [cytosol] -> ADP [cytosol] + H+ [cytosol] + Pi [cytosol] + Cholic acid 3-sulfate [extracellular]
   Genes: ABCC2 or ABCC3 or ABCG2 or ABCC4
   Evidence: PMID 19131563, 25210150 Closed in the default model.

3986. Cholic acid 3-sulfate transport via bicarbonate countertransport (MAR12172)
   HCO3- [cytosol] + Cholic acid 3-sulfate [extracellular] -> HCO3- [extracellular] + Cholic acid 3-sulfate [cytosol]
   Genes: SLCO1B3 or SLCO1B1
   Evidence: PMID 19131563 Closed in the default model.

3987. Coprostanol ABC bile acid transporter (MAR12184)
   ATP [cytosol] + H2O [cytosol] + Coprostanol [cytosol] -> ADP [cytosol] + H+ [cytosol] + Pi [cytosol] + Coprostanol [extracellular]
   Genes: ABCC2 or ABCB11 or ABCC3 or ABCC4
   Evidence: PMID 25210150, 26579438, 23506869 Closed in the default model.

3988. Coprostanol transport via bicarbonate countertransport (MAR12185)
   HCO3- [cytosol] + Coprostanol [extracellular] -> HCO3- [extracellular] + Coprostanol [cytosol]
   Genes: SLCO1B3 or SLCO1B1 or SLC51A or SLC51B
   Evidence: PMID 25210150, 26579438 Closed in the default model.

3989. Coprostanol transport via sodium cotransport (MAR12186)
   2 Na+ [extracellular] + Coprostanol [extracellular] -> 2 Na+ [cytosol] + Coprostanol [cytosol]
   Genes: SLC10A1 or SLC10A2
   Evidence: PMID 25210150, 26579438 Closed in the default model.

3990. Deoxycholic acid 3-sulfate ABC bile acid transporter (MAR12195)
   ATP [cytosol] + H2O [cytosol] + Deoxycholic acid 3-sulfate [cytosol] -> ADP [cytosol] + H+ [cytosol] + Pi [cytosol] + Deoxycholic acid 3-sulfate [extracellular]
   Genes: ABCC2 or ABCC3 or ABCG2 or ABCC4
   Evidence: PMID 19131563, 25210150 Closed in the default model.

3991. Deoxycholic acid 3-sulfate transport via bicarbonate countertransport (MAR12196)
   HCO3- [cytosol] + Deoxycholic acid 3-sulfate [extracellular] -> HCO3- [extracellular] + Deoxycholic acid 3-sulfate [cytosol]
   Genes: SLCO1B3 or SLCO1B1
   Evidence: PMID 19131563 Closed in the default model.

3992. Glycocholic acid 3-sulfate ABC bile acid transporter (MAR12234)
   ATP [cytosol] + H2O [cytosol] + Glycocholic acid 3-sulfate [cytosol] -> ADP [cytosol] + H+ [cytosol] + Pi [cytosol] + Glycocholic acid 3-sulfate [extracellular]
   Genes: ABCC2 or ABCC3 or ABCG2 or ABCC4
   Evidence: PMID 19131563, 25210150 Closed in the default model.

3993. Glycocholic acid 3-sulfate transport via bicarbonate countertransport (MAR12235)
   HCO3- [cytosol] + Glycocholic acid 3-sulfate [extracellular] -> HCO3- [extracellular] + Glycocholic acid 3-sulfate [cytosol]
   Genes: SLCO1B3 or SLCO1B1
   Evidence: PMID 19131563 Closed in the default model.

3994. Glycochenodeoxycholic acid 3-sulfate ABC bile acid transporter (MAR12237)
   ATP [cytosol] + H2O [cytosol] + Glycochenodeoxycholic acid 3-sulfate [cytosol] -> ADP [cytosol] + H+ [cytosol] + Pi [cytosol] + Glycochenodeoxycholic acid 3-sulfate [extracellular]
   Genes: ABCC2 or ABCC3 or ABCG2 or ABCC4
   Evidence: PMID 19131563, 25210150 Closed in the default model.

3995. Glycochenodeoxycholic acid 3-sulfate via bicarbonate countertransport (MAR12238)
   HCO3- [cytosol] + Glycochenodeoxycholic acid 3-sulfate [extracellular] -> HCO3- [extracellular] + Glycochenodeoxycholic acid 3-sulfate [cytosol]
   Genes: SLCO1B3 or SLCO1B1
   Evidence: PMID 19131563 Closed in the default model.

3996. Glycodeoxycholic acid 3-sulfate ABC bile acid transporter (MAR12240)
   ATP [cytosol] + H2O [cytosol] + Glycodeoxycholic acid 3-sulfate [cytosol] -> ADP [cytosol] + H+ [cytosol] + Pi [cytosol] + Glycodeoxycholic acid 3-sulfate [extracellular]
   Genes: ABCC2 or ABCC3 or ABCG2 or ABCC4
   Evidence: PMID 19131563, 25210150 Closed in the default model.

3997. Glycodeoxycholic acid 3-sulfate via bicarbonate countertransport (MAR12241)
   HCO3- [cytosol] + Glycodeoxycholic acid 3-sulfate [extracellular] -> HCO3- [extracellular] + Glycodeoxycholic acid 3-sulfate [cytosol]
   Genes: SLCO1B3 or SLCO1B1
   Evidence: PMID 19131563 Closed in the default model.

3998. Glycoursodeoxycholic acid 3-sulfate ABC bile acid transporter (MAR12243)
   ATP [cytosol] + H2O [cytosol] + Glycoursodeoxycholic acid 3-sulfate [cytosol] -> ADP [cytosol] + H+ [cytosol] + Pi [cytosol] + Glycoursodeoxycholic acid 3-sulfate [extracellular]
   Genes: ABCC2 or ABCC3 or ABCG2 or ABCC4
   Evidence: PMID 19131563, 25210150 Closed in the default model.

3999. Glycoursodeoxycholic acid 3-sulfate via bicarbonate countertransport (MAR12244)
   HCO3- [cytosol] + Glycoursodeoxycholic acid 3-sulfate [extracellular] -> HCO3- [extracellular] + Glycoursodeoxycholic acid 3-sulfate [cytosol]
   Genes: SLCO1B3 or SLCO1B1
   Evidence: PMID 19131563 Closed in the default model.

4000. hyocholic acid ABC bile acid transporter (MAR12262)
   ATP [cytosol] + H2O [cytosol] + Hyocholic acid; gamma-Muricholate [cytosol] -> ADP [cytosol] + H+ [cytosol] + Pi [cytosol] + Hyocholic acid; gamma-Muricholate [extracellular]
   Genes: ABCC2 or ABCB11 or ABCC3
   Evidence: PMID 25210150, 26579438 Closed in the default model.

4001. hyocholic acid transport via bicarbonate countertransport (MAR12263)
   HCO3- [cytosol] + Hyocholic acid; gamma-Muricholate [extracellular] -> HCO3- [extracellular] + Hyocholic acid; gamma-Muricholate [cytosol]
   Genes: SLCO1B3 or SLCO1B1 or SLC51A or SLC51B
   Evidence: PMID 25210150, 26579438 Closed in the default model.

4002. Bile salt transport (hyocholic acid) (MAR12265)
   Hyocholic acid; gamma-Muricholate [cytosol] -> Hyocholic acid; gamma-Muricholate [endoplasmic reticulum]
   Evidence: PMID 15975683 Closed in the default model.

4003. hyocholic acid transport via sodium cotransport (MAR12264)
   2 Na+ [extracellular] + Hyocholic acid; gamma-Muricholate [extracellular] -> 2 Na+ [cytosol] + Hyocholic acid; gamma-Muricholate [cytosol]
   Genes: SLC10A1 or SLC10A2
   Evidence: PMID 25210150, 26579438 Closed in the default model.

4004. Isochenodeoxycholic acid ABC bile acid transporter (MAR12266)
   ATP [cytosol] + H2O [cytosol] + Isochenodeoxycholic acid; 3beta,7alpha-Dihydroxy-5beta-cholanic acid [cytosol] -> ADP [cytosol] + H+ [cytosol] + Pi [cytosol] + Isochenodeoxycholic acid; 3beta,7alpha-Dihydroxy-5beta-cholanic acid [extracellular]
   Genes: ABCC2 or ABCB11 or ABCC3 or ABCC4
   Evidence: PMID 25210150, 26579438, 23506869 Closed in the default model.

4005. Isochenodeoxycholic acid transport via bicarbonate countertransport (MAR12267)
   HCO3- [cytosol] + Isochenodeoxycholic acid; 3beta,7alpha-Dihydroxy-5beta-cholanic acid [extracellular] -> HCO3- [extracellular] + Isochenodeoxycholic acid; 3beta,7alpha-Dihydroxy-5beta-cholanic acid [cytosol]
   Genes: SLCO1B3 or SLCO1B1 or SLC51A or SLC51B
   Evidence: PMID 25210150, 26579438 Closed in the default model.

4006. Isochenodeoxycholic acid transport via sodium cotransport (MAR12268)
   2 Na+ [extracellular] + Isochenodeoxycholic acid; 3beta,7alpha-Dihydroxy-5beta-cholanic acid [extracellular] -> 2 Na+ [cytosol] + Isochenodeoxycholic acid; 3beta,7alpha-Dihydroxy-5beta-cholanic acid [cytosol]
   Genes: SLC10A1 or SLC10A2
   Evidence: PMID 25210150, 26579438 Closed in the default model.

4007. Isocholic acid ABC bile acid transporter (MAR12269)
   ATP [cytosol] + H2O [cytosol] + Isochenodeoxycholic acid; 3beta,7alpha,12alpha-Trihydroxy-5beta-cholanic acid [cytosol] -> ADP [cytosol] + H+ [cytosol] + Pi [cytosol] + Isochenodeoxycholic acid; 3beta,7alpha,12alpha-Trihydroxy-5beta-cholanic acid [extracellular]
   Genes: ABCC2 or ABCB11 or ABCC3 or ABCC4
   Evidence: PMID 25210150, 26579438, 23506869 Closed in the default model.

4008. Isocholic acid transport via bicarbonate countertransport (MAR12270)
   HCO3- [cytosol] + Isochenodeoxycholic acid; 3beta,7alpha,12alpha-Trihydroxy-5beta-cholanic acid [extracellular] -> HCO3- [extracellular] + Isochenodeoxycholic acid; 3beta,7alpha,12alpha-Trihydroxy-5beta-cholanic acid [cytosol]
   Genes: SLCO1B3 or SLCO1B1 or SLC51A or SLC51B
   Evidence: PMID 25210150, 26579438 Closed in the default model.

4009. Isocholic acid transport via sodium cotransport (MAR12271)
   2 Na+ [extracellular] + Isochenodeoxycholic acid; 3beta,7alpha,12alpha-Trihydroxy-5beta-cholanic acid [extracellular] -> 2 Na+ [cytosol] + Isochenodeoxycholic acid; 3beta,7alpha,12alpha-Trihydroxy-5beta-cholanic acid [cytosol]
   Genes: SLC10A1 or SLC10A2
   Evidence: PMID 25210150, 26579438 Closed in the default model.

4010. Lithocholic acid 3-sulfate ABC bile acid transporter (MAR12280)
   ATP [cytosol] + H2O [cytosol] + Lithocholic acid 3-sulfate [cytosol] -> ADP [cytosol] + H+ [cytosol] + Pi [cytosol] + Lithocholic acid 3-sulfate [extracellular]
   Genes: ABCC2 or ABCC3 or ABCG2 or ABCC4
   Evidence: PMID 19131563, 25210150 Closed in the default model.

4011. Lithocholic acid 3-sulfate transport via bicarbonate countertransport (MAR12281)
   HCO3- [cytosol] + Lithocholic acid 3-sulfate [extracellular] -> HCO3- [extracellular] + Lithocholic acid 3-sulfate [cytosol]
   Genes: SLCO1B3 or SLCO1B1
   Evidence: PMID 19131563 Closed in the default model.

4012. Taurocholic acid 3-sulfate ABC bile acid transporter (MAR12284)
   ATP [cytosol] + H2O [cytosol] + Taurocholic acid 3-sulfate [cytosol] -> ADP [cytosol] + H+ [cytosol] + Pi [cytosol] + Taurocholic acid 3-sulfate [extracellular]
   Genes: ABCC2 or ABCC3 or ABCG2 or ABCC4
   Evidence: PMID 19131563, 25210150 Closed in the default model.

4013. Taurocholic acid 3-sulfate transport via bicarbonate countertransport (MAR12285)
   HCO3- [cytosol] + Taurocholic acid 3-sulfate [extracellular] -> HCO3- [extracellular] + Taurocholic acid 3-sulfate [cytosol]
   Genes: SLCO1B3 or SLCO1B1
   Evidence: PMID 19131563 Closed in the default model.

4014. Taurochenodeoxycholic acid 3-sulfate ABC bile acid transporter (MAR12287)
   ATP [cytosol] + H2O [cytosol] + Taurochenodeoxycholic acid 3-sulfate [cytosol] -> ADP [cytosol] + H+ [cytosol] + Pi [cytosol] + Taurochenodeoxycholic acid 3-sulfate [extracellular]
   Genes: ABCC2 or ABCC3 or ABCG2 or ABCC4
   Evidence: PMID 19131563, 25210150 Closed in the default model.

4015. Taurochenodeoxycholic acid 3-sulfate transport via bicarbonate countertransport (MAR12288)
   HCO3- [cytosol] + Taurochenodeoxycholic acid 3-sulfate [extracellular] -> HCO3- [extracellular] + Taurochenodeoxycholic acid 3-sulfate [cytosol]
   Genes: SLCO1B3 or SLCO1B1
   Evidence: PMID 19131563 Closed in the default model.

4016. Taurodeoxycholic acid 3-sulfate ABC bile acid transporter (MAR12291)
   ATP [cytosol] + H2O [cytosol] + Taurodeoxycholic acid 3-sulfate [cytosol] -> ADP [cytosol] + H+ [cytosol] + Pi [cytosol] + Taurodeoxycholic acid 3-sulfate [extracellular]
   Genes: ABCC2 or ABCC3 or ABCG2 or ABCC4
   Evidence: PMID 19131563, 25210150 Closed in the default model.

4017. Taurodeoxycholic acid 3-sulfate transport via bicarbonate countertransport (MAR12292)
   HCO3- [cytosol] + Taurodeoxycholic acid 3-sulfate [extracellular] -> HCO3- [extracellular] + Taurodeoxycholic acid 3-sulfate [cytosol]
   Genes: SLCO1B3 or SLCO1B1
   Evidence: PMID 19131563 Closed in the default model.

4018. taurohyocholic acid ABC bile acid transporter (MAR12294)
   ATP [cytosol] + H2O [cytosol] + Taurohyocholic acid; N-(3alpha,6alpha,7alpha-Trihydroxy-5beta-cholan-24-oyl)taurine [cytosol] -> ADP [cytosol] + H+ [cytosol] + Pi [cytosol] + Taurohyocholic acid; N-(3alpha,6alpha,7alpha-Trihydroxy-5beta-cholan-24-oyl)taurine [extracellular]
   Genes: ABCC2 or ABCB11 or ABCC3
   Evidence: PMID 25210150, 26579438 Closed in the default model.

4019. taurohyocholic acid transport via bicarbonate countertransport (MAR12295)
   HCO3- [cytosol] + Taurohyocholic acid; N-(3alpha,6alpha,7alpha-Trihydroxy-5beta-cholan-24-oyl)taurine [extracellular] -> HCO3- [extracellular] + Taurohyocholic acid; N-(3alpha,6alpha,7alpha-Trihydroxy-5beta-cholan-24-oyl)taurine [cytosol]
   Genes: SLCO1B3 or SLCO1B1 or SLC51A or SLC51B
   Evidence: PMID 25210150, 26579438 Closed in the default model.

4020. taurohyocholic acid transport via sodium cotransport (MAR12296)
   2 Na+ [extracellular] + Taurohyocholic acid; N-(3alpha,6alpha,7alpha-Trihydroxy-5beta-cholan-24-oyl)taurine [extracellular] -> 2 Na+ [cytosol] + Taurohyocholic acid; N-(3alpha,6alpha,7alpha-Trihydroxy-5beta-cholan-24-oyl)taurine [cytosol]
   Genes: SLC10A1 or SLC10A2
   Evidence: PMID 25210150, 26579438 Closed in the default model.

4021. Tauroursodeoxycholic acid 3-sulfate ABC bile acid transporter (MAR12297)
   ATP [cytosol] + H2O [cytosol] + Tauroursodeoxycholic acid 3-sulfate [cytosol] -> ADP [cytosol] + H+ [cytosol] + Pi [cytosol] + Tauroursodeoxycholic acid 3-sulfate [extracellular]
   Genes: ABCC2 or ABCC3 or ABCG2 or ABCC4
   Evidence: PMID 19131563, 25210150 Closed in the default model.

4022. Tauroursodeoxycholic acid 3-sulfate transport via bicarbonate countertransport (MAR12298)
   HCO3- [cytosol] + Tauroursodeoxycholic acid 3-sulfate [extracellular] -> HCO3- [extracellular] + Tauroursodeoxycholic acid 3-sulfate [cytosol]
   Genes: SLCO1B3 or SLCO1B1
   Evidence: PMID 19131563 Closed in the default model.

4023. Ursocholic acid ABC bile acid transporter (MAR12300)
   ATP [cytosol] + H2O [cytosol] + Ursocholic acid; 3alpha,7beta,12alpha-Trihydroxy-5beta-cholan-24-oic acid; 3alpha,7beta,12alpha-Trihydroxy-5beta-cholanic acid; 7beta-Hydroxyisocholic acid; 7-Epicholic acid [cytosol] -> ADP [cytosol] + H+ [cytosol] + Pi [cytosol] + Ursocholic acid; 3alpha,7beta,12alpha-Trihydroxy-5beta-cholan-24-oic acid; 3alpha,7beta,12alpha-Trihydroxy-5beta-cholanic acid; 7beta-Hydroxyisocholic acid; 7-Epicholic acid [extracellular]
   Genes: ABCC2 or ABCB11 or ABCC3 or ABCC4
   Evidence: PMID 25210150, 26579438, 23506869 Closed in the default model.

4024. Ursocholic acid transport via bicarbonate countertransport (MAR12301)
   HCO3- [cytosol] + Ursocholic acid; 3alpha,7beta,12alpha-Trihydroxy-5beta-cholan-24-oic acid; 3alpha,7beta,12alpha-Trihydroxy-5beta-cholanic acid; 7beta-Hydroxyisocholic acid; 7-Epicholic acid [extracellular] -> HCO3- [extracellular] + Ursocholic acid; 3alpha,7beta,12alpha-Trihydroxy-5beta-cholan-24-oic acid; 3alpha,7beta,12alpha-Trihydroxy-5beta-cholanic acid; 7beta-Hydroxyisocholic acid; 7-Epicholic acid [cytosol]
   Genes: SLCO1B3 or SLCO1B1 or SLC51A or SLC51B
   Evidence: PMID 25210150, 26579438 Closed in the default model.

4025. Ursocholic acid transport via sodium cotransport (MAR12302)
   2 Na+ [extracellular] + Ursocholic acid; 3alpha,7beta,12alpha-Trihydroxy-5beta-cholan-24-oic acid; 3alpha,7beta,12alpha-Trihydroxy-5beta-cholanic acid; 7beta-Hydroxyisocholic acid; 7-Epicholic acid [extracellular] -> 2 Na+ [cytosol] + Ursocholic acid; 3alpha,7beta,12alpha-Trihydroxy-5beta-cholan-24-oic acid; 3alpha,7beta,12alpha-Trihydroxy-5beta-cholanic acid; 7beta-Hydroxyisocholic acid; 7-Epicholic acid [cytosol]
   Genes: SLC10A1 or SLC10A2
   Evidence: PMID 25210150, 26579438 Closed in the default model.

4026. MAR10082
   ATP [cytosol] + H2O [cytosol] + omega-muricholic acid [cytosol] -> ADP [cytosol] + H+ [cytosol] + Pi [cytosol] + omega-muricholic acid [extracellular]
   Genes: ABCB11 or ABCC3
   Evidence: PMID 17404808, 19498215 Closed in the default model.

4027. MAR10118
   2 Na+ [extracellular] + omega-muricholic acid [extracellular] -> 2 Na+ [cytosol] + omega-muricholic acid [cytosol]
   Genes: SLC10A1
   Evidence: PMID 17404808, 19498215 Closed in the default model.

4028. MAR10103
   ATP [cytosol] + H2O [cytosol] + hyocholic acid [cytosol] -> ADP [cytosol] + H+ [cytosol] + Pi [cytosol] + hyocholic acid [extracellular]
   Genes: ABCB11 or ABCC3
   Evidence: PMID 17404808, 19498215 Closed in the default model.

4029. MAR10119
   2 Na+ [extracellular] + hyocholic acid [extracellular] -> 2 Na+ [cytosol] + hyocholic acid [cytosol]
   Genes: SLC10A1
   Evidence: PMID 17404808, 19498215 Closed in the default model.

4030. MAR10110
   ATP [cytosol] + H2O [cytosol] + dehydrocholic acid [cytosol] -> ADP [cytosol] + H+ [cytosol] + Pi [cytosol] + dehydrocholic acid [extracellular]
   Genes: ABCB11 or ABCC3
   Evidence: PMID 17404808, 19498215 Closed in the default model.

4031. MAR10120
   2 Na+ [extracellular] + dehydrocholic acid [extracellular] -> 2 Na+ [cytosol] + dehydrocholic acid [cytosol]
   Genes: SLC10A1
   Evidence: PMID 17404808, 19498215 Closed in the default model.

4032. MAR10125
   ATP [cytosol] + H2O [cytosol] + tauro-hyodeoxycholic acid [cytosol] -> ADP [cytosol] + H+ [cytosol] + Pi [cytosol] + tauro-hyodeoxycholic acid [extracellular]
   Genes: ABCB11 or ABCC3
   Evidence: PMID 17404808, 19498215 Closed in the default model.

4033. MAR10127
   2 Na+ [extracellular] + tauro-hyodeoxycholic acid [extracellular] -> 2 Na+ [cytosol] + tauro-hyodeoxycholic acid [cytosol]
   Genes: SLC10A1
   Evidence: PMID 17404808, 19498215 Closed in the default model.

Boundary reactions, extracellular, both ways: lathosterol.